# Cardiolipin Biosynthesis CL(14:1(9Z)/14:1(11Z)/18:1(9Z)/22:0) (PW010493)

Organism: Saccharomyces cerevisiae S288C
Source: YMDB

## Proteins
Probable 1-acyl-sn-glycerol-3-phosphate acyltransferase (SLC1, YDL052C, P33333); Glycerol-3-phosphate O-acyltransferase 1 (GPT1, YBL011W, P32784); Glycerol-3-phosphate O-acyltransferase 2 (GPT2, YKR067W, P36148); Lysophospholipid acyltransferase (ALE1, YOR175C, Q08548); CDP-diacylglycerol--glycerol-3-phosphate 3-phosphatidyltransferase (PGS1, YCL004W, P25578); Phosphatidate cytidylyltransferase (CDS1, YBR029C, P38221); Cardiolipin synthase (CRD1, YDL142C, Q07560); Lipase 5 (TGL5, YOR081C, Q12043); Lipase 4 (TGL4, YKR089C, P36165); Phosphatidylglycerophosphatase GEP4, mitochondrial (GEP4, YHR100C, P38812); Taz1p (N1NWI7); Cld1p (N1P9W4); Mitochondrial distribution and morphology protein 35 (MDM35, YKL053C-A, O60200); Mitochondrial distribution and morphology protein 10 (MDM10, YAL010C, P18409); Maintenance of mitochondrial morphology protein 1 (MMM1, YLL006W, P41800); Mitochondrial distribution and morphology protein 34 (MDM34, YGL219C, P53083); Phosphatidate cytidylyltransferase, mitochondrial (TAM41, YGR046W, P53230); Protein UPS1, mitochondrial (UPS1, YLR193C, Q05776); Lysophosphatidic acid:oleoyl-CoA acyltransferase 1 (LOA1, YPR139C, Q06508); Mitochondrial distribution and morphology protein 12 (MDM12, YOL009C, Q92328)

## Metabolites
Coenzyme A; Glycerol 3-phosphate; Pyrophosphate; LPA(16:0/0:0); Cytidine triphosphate; Palmityl-CoA; Dihydroxyacetone phosphate; Cytidine monophosphate; NADPH; NADP; hexadec-2-enoyl-CoA; palmitoyl-CoA; hydron; water; phosphate; PA(16:0/16:1(9Z)); CL(14:1(9Z)/14:1(11Z)/18:1(9Z)/22:0); 1-MLCL(0:0/16:0/16:0/16:0); 2-MLCL(16:0/16:0/16:0/0:0); CDP-DG(14:1(9Z)/14:1(11Z)); CDP-DG(18:1(9Z)/22:0); PA(14:1(9Z)/14:1(11Z)); PGP(16:0/16:0); PG(16:0/16:0); Glycerone phosphate

## Reactions of these enzymes among the pathway's metabolites
1. PA(14:1(9Z)/14:1(11Z)) + Hydrogen Ion + Cytidine triphosphate => Pyrophosphate + CDP-DG(14:1(9Z)/14:1(11Z)); enzyme: Phosphatidate cytidylyltransferase (CDS1), Phosphatidate cytidylyltransferase, mitochondrial (TAM41)
2. CDP-DG(14:1(9Z)/14:1(11Z)) + Glycerol 3-phosphate => PGP(16:0/16:0) + Hydrogen Ion + Cytidine monophosphate; enzyme: CDP-diacylglycerol--glycerol-3-phosphate 3-phosphatidyltransferase (PGS1)
3. PGP(16:0/16:0) + water => phosphate + PG(16:0/16:0); enzyme: Phosphatidylglycerophosphatase GEP4, mitochondrial (GEP4)
4. PG(16:0/16:0) + CDP-DG(18:1(9Z)/22:0) => Cytidine monophosphate + Hydrogen Ion + CL(14:1(9Z)/14:1(11Z)/18:1(9Z)/22:0); enzyme: Cardiolipin synthase (CRD1)
5. CL(14:1(9Z)/14:1(11Z)/18:1(9Z)/22:0) => 1-MLCL(0:0/16:0/16:0/16:0); enzyme: Cld1p (N1P9W4)
6. 2-MLCL(16:0/16:0/16:0/0:0) => CL(14:1(9Z)/14:1(11Z)/18:1(9Z)/22:0); enzyme: Taz1p (N1NWI7)